Transport, extracellular in Staphylococcus aureus M0831 (part 1 of 2)
Subsystem of AGORA2 Staphylococcus aureus M0831, a genome-scale metabolic model of Staphylococcus aureus M0831, version 2.01. It holds 191 reactions and 149 genes.

1. 2-Oxobutanoate transport via proton symport, reversible (2OBUTt2r)
   2-Oxobutanoate [extracellular space] + H+ [extracellular space] <=> 2-Oxobutanoate [cytosol] + H+ [cytosol]

2. Acetaldehyde Reversible Transport (ACALDt)
   Acetaldehyde [extracellular space] <=> Acetaldehyde [cytosol]

3. N-Acetyl-D-glucosamine transport via PEP:Pyr PTS (ACGApts), EC 2.7.1.69
   N-acetyl-D-glucosamine [extracellular space] + Phosphoenolpyruvate [cytosol] => N-acetyl-D-glucosamine 6-phosphate(2-) [cytosol] + Pyruvate [cytosol]
   Genes: unknown gene and (B464_RS10195 or B464_RS17075) and (B464_RS17075 or B464_RS10195) and B464_RS06070

4. N-acetylneuraminic acid uptake via ABC transporter (ACNAMabc)
   N-acetylneuraminate [extracellular space] + ATP [cytosol] + H2O [cytosol] => N-acetylneuraminate [cytosol] + ADP [cytosol] + H+ [cytosol] + phosphate [cytosol]

5. R acetoin diffusion (ACTNdiff)
   (R)-Acetoin [extracellular space] <=> (R)-Acetoin [cytosol]

6. acetate transporter (ACtr)
   Acetate [extracellular space] <=> Acetate [cytosol]

7. Adenosine Transport Cnt3 (ADNCNT3tc)
   Adenosine [extracellular space] + H+ [extracellular space] <=> Adenosine [cytosol] + H+ [cytosol]
   Genes: B464_RS03395

8. 2-oxoglutarate reversible transport via symport (AKGt2r)
   2-Oxoglutarate [extracellular space] + H+ [extracellular space] <=> 2-Oxoglutarate [cytosol] + H+ [cytosol]
   Genes: B464_RS15700

9. L-alanyl-L-aspartate transport via ABC system (ALAASPabc)
   L-alanyl-L-aspartate [extracellular space] + ATP [cytosol] + H2O [cytosol] => ADP [cytosol] + L-alanyl-L-aspartate [cytosol] + H+ [cytosol] + phosphate [cytosol]
   Genes: (B464_RS05585 or B464_RS05565) or (B464_RS05595 or B464_RS05555) or (B464_RS05580 or B464_RS05560) or B464_RS14445 or (B464_RS05570 or B464_RS05575 or B464_RS16920)

10. L-alanyl-L-glutamine transport via ABC system (ALAGLNabc)
   L-alanyl-L-glutamine [extracellular space] + ATP [cytosol] + H2O [cytosol] => ADP [cytosol] + L-alanyl-L-glutamine [cytosol] + H+ [cytosol] + phosphate [cytosol]
   Genes: (B464_RS05565 or B464_RS05585) or (B464_RS05595 or B464_RS05555) or (B464_RS05580 or B464_RS05560) or B464_RS14445 or (B464_RS05575 or B464_RS16920 or B464_RS05570)

11. L-alanyl-L-glutamate transport via ABC system (ALAGLUabc)
   L-alanyl-L-glutamate [extracellular space] + ATP [cytosol] + H2O [cytosol] => ADP [cytosol] + L-alanyl-L-glutamate [cytosol] + H+ [cytosol] + phosphate [cytosol]
   Genes: (B464_RS05565 or B464_RS05585) or (B464_RS05555 or B464_RS05595) or (B464_RS05560 or B464_RS05580) or B464_RS14445 or (B464_RS05570 or B464_RS05575 or B464_RS16920)

12. L-alanylglycine transport via ABC system (ALAGLYabc)
   L-alanylglycine [extracellular space] + ATP [cytosol] + H2O [cytosol] => ADP [cytosol] + L-alanylglycine [cytosol] + H+ [cytosol] + phosphate [cytosol]
   Genes: (B464_RS05585 or B464_RS05565) or (B464_RS05555 or B464_RS05595) or (B464_RS05580 or B464_RS05560) or B464_RS14445 or (B464_RS05575 or B464_RS16920 or B464_RS05570)

13. L-alanyl-L-histidine transport via ABC system (ALAHISabc)
   L-alanyl-L-histidine [extracellular space] + ATP [cytosol] + H2O [cytosol] => ADP [cytosol] + L-alanyl-L-histidine [cytosol] + H+ [cytosol] + phosphate [cytosol]
   Genes: (B464_RS05565 or B464_RS05585) or (B464_RS05555 or B464_RS05595) or (B464_RS05580 or B464_RS05560) or B464_RS14445 or (B464_RS05575 or B464_RS16920 or B464_RS05570)

14. L-alanyl-L-leucine transport via ABC system (ALALEUabc)
   L-alanyl-L-leucine [extracellular space] + ATP [cytosol] + H2O [cytosol] => ADP [cytosol] + L-alanyl-L-leucine [cytosol] + H+ [cytosol] + phosphate [cytosol]
   Genes: (B464_RS05565 or B464_RS05585) or (B464_RS05595 or B464_RS05555) or (B464_RS05580 or B464_RS05560) or B464_RS14445 or (B464_RS05570 or B464_RS16920 or B464_RS05575)

15. Transport of Alanine via Pat4 (ALAPAT4te)
   L-alanine [extracellular space] <=> L-alanine [cytosol]
   Genes: 1213728.3.1271.peg or 1213728.3.2013.peg

16. L-alanyl-L-threonine transport via ABC system (ALATHRabc)
   L-alanyl-L-threonine [extracellular space] + ATP [cytosol] + H2O [cytosol] => ADP [cytosol] + L-alanyl-L-threonine [cytosol] + H+ [cytosol] + phosphate [cytosol]
   Genes: (B464_RS05565 or B464_RS05585) or (B464_RS05595 or B464_RS05555) or (B464_RS05560 or B464_RS05580) or B464_RS14445 or (B464_RS05575 or B464_RS16920 or B464_RS05570)

17. L-alanine transport in via proton symport (ALAt2)
   L-alanine [extracellular space] + H+ [extracellular space] => L-alanine [cytosol] + H+ [cytosol]
   Genes: B464_RS07965

18. Alanine-Sodium Symporter (ALAt4)
   L-alanine [extracellular space] + Sodium [extracellular space] => L-alanine [cytosol] + Sodium [cytosol]
   Genes: B464_RS05680

19. arbutin transport via PEP:Pyr PTS (ARBTpts)
   Arbutin [extracellular space] + Phosphoenolpyruvate [cytosol] => Arbutin 6-phosphate [cytosol] + Pyruvate [cytosol]
   Genes: B464_RS06070 and unknown genes

20. L-arabinose transport via ABC system (ARBabc), EC 3.6.3.17
   L-arabinose [extracellular space] + ATP [cytosol] + H2O [cytosol] => ADP [cytosol] + L-arabinose [cytosol] + H+ [cytosol] + phosphate [cytosol]
   Genes: B464_RS16790

21. L-arginine transport via ABC system (ARGabc), EC 3.6.3.21
   L-arginine [extracellular space] + ATP [cytosol] + H2O [cytosol] => ADP [cytosol] + L-arginine [cytosol] + H+ [cytosol] + phosphate [cytosol]
   Genes: 1213728.3.1433_30.peg

22. Y+Lat2 Utilized Transport (r1667)
   L-arginine [extracellular space] + Ornithine [cytosol] <=> L-arginine [cytosol] + Ornithine [extracellular space]
   Genes: 1213728.3.2205.peg or 1213728.3.656.peg

23. arsenobetaine transport in via ABC system (ARSENBabc)
   Arsenobetaine [extracellular space] + ATP [cytosol] + H2O [cytosol] => ADP [cytosol] + Arsenobetaine [cytosol] + H+ [cytosol] + phosphate [cytosol]
   Genes: B464_RS04500 and unknown genes

24. arsenobetaine transport in via proton symport (ARSENBt2)
   Arsenobetaine [extracellular space] + H+ [extracellular space] <=> Arsenobetaine [cytosol] + H+ [cytosol]
   Genes: B464_RS12905 or B464_RS07920

25. arsenite transport via diffusion (ASO3t)
   arsenite [extracellular space] <=> arsenite [cytosol]
   Genes: B464_RS10465

26. Arsenate transport via permease (ASO4t)
   arsenate [extracellular space] <=> arsenate [cytosol]
   Genes: B464_RS10465

27. L-aspartate reversible transport via proton symport (ASPt2r)
   L-aspartate [extracellular space] + H+ [extracellular space] <=> L-aspartate [cytosol] + H+ [cytosol]
   Genes: B464_RS13965

28. Biotin transport via ABC system (BTNabc)
   ATP [cytosol] + Biotin [extracellular space] + H2O [cytosol] => ADP [cytosol] + Biotin [cytosol] + H+ [cytosol] + phosphate [cytosol]
   Genes: 1213728.3.1855_16.peg

29. Benzamide transport via proton symport (BZAMt2r)
   Benzamide [extracellular space] + H+ [extracellular space] <=> Benzamide [cytosol] + H+ [cytosol]

30. beta-glucuronidase reaction product export Benzoate (BZte)
   benzoate [cytosol] => benzoate [extracellular space]

31. Calcium transport via proton antiport, irreversible (CAt4i)
   calcium(2+) [extracellular space] + H+ [cytosol] => calcium(2+) [cytosol] + H+ [extracellular space]

32. cadmium transport out via ABC system (CD2abc1), EC 3.6.3.3, 3.6.3.46
   ATP [cytosol] + Cadmium [cytosol] + H2O [cytosol] => ADP [cytosol] + Cadmium [extracellular space] + H+ [cytosol] + phosphate [cytosol]
   Genes: B464_RS14955

33. L-cysteinylglycine transport via ABC system (CGLYabc)
   ATP [cytosol] + L-cysteinylglycine [extracellular space] + H2O [cytosol] => ADP [cytosol] + L-cysteinylglycine [cytosol] + H+ [cytosol] + phosphate [cytosol]
   Genes: (B464_RS05565 or B464_RS05585) or (B464_RS05595 or B464_RS05555) or (B464_RS05580 or B464_RS05560) or B464_RS14445 or (B464_RS16920 or B464_RS05575 or B464_RS05570)

34. choline transport via ABC system (CHLabc)
   ATP [cytosol] + Choline [extracellular space] + H2O [cytosol] => ADP [cytosol] + Choline [cytosol] + H+ [cytosol] + phosphate [cytosol]
   Genes: (B464_RS14325 and B464_RS14340 and B464_RS14335 and B464_RS14330) or B464_RS04505

35. choline transport via proton symport, reversible (CHLt2r)
   Choline [extracellular space] + H+ [extracellular space] <=> Choline [cytosol] + H+ [cytosol]
   Genes: B464_RS15255

36. Choline ABC transport (CHOLabc)
   ATP [cytosol] + Choline sulfate [extracellular space] + H2O [cytosol] => ADP [cytosol] + Choline sulfate [cytosol] + H+ [cytosol] + phosphate [cytosol]
   Genes: B464_RS14335 and B464_RS14330 and B464_RS14340 and B464_RS14325

37. CO2 Transporter via Diffusion (CO2t)
   CO2 [extracellular space] <=> CO2 [cytosol]

38. cobalt transport in/out via permease (no H+) (COBALTt5)
   Co2+ [cytosol] <=> Co2+ [extracellular space]
   Genes: B464_RS13935 or B464_RS13765

39. L-carnitine transport via ABC system (CRNabc)
   ATP [cytosol] + L-Carnitine [extracellular space] + H2O [cytosol] => ADP [cytosol] + L-Carnitine [cytosol] + H+ [cytosol] + phosphate [cytosol]
   Genes: B464_RS14335 and B464_RS14330 and B464_RS14340 and B464_RS14325

40. Crotono-betaine ABC transport (CTBTabc)
   ATP [cytosol] + crotonobetaine [extracellular space] + H2O [cytosol] => ADP [cytosol] + crotonobetaine [cytosol] + H+ [cytosol] + phosphate [cytosol]
   Genes: B464_RS04500 and unknown genes

41. L-cysteine transport via ABC system (CYSabc), EC 3.6.3.21
   ATP [cytosol] + L-cysteine [extracellular space] + H2O [cytosol] => ADP [cytosol] + L-cysteine [cytosol] + H+ [cytosol] + phosphate [cytosol]
   Genes: 1213728.3.1989_19.peg

42. cytidine transport in via proton symport (CYTDt2)
   Cytidine [extracellular space] + H+ [extracellular space] => Cytidine [cytosol] + H+ [cytosol]
   Genes: B464_RS03395

43. Cytidine Transport in via Sodium Symport (CYTDt4)
   Cytidine [extracellular space] + Sodium [extracellular space] => Cytidine [cytosol] + Sodium [cytosol]
   Genes: B464_RS17360

44. diacetyl transport out via proton antiport (DACTt3)
   Diacetyl [cytosol] + H+ [extracellular space] => Diacetyl [extracellular space] + H+ [cytosol]

45. deoxyadenosine transport in via proton symport reversible (DADNt2r)
   2-deoxyadenosine [extracellular space] + H+ [extracellular space] <=> 2-deoxyadenosine [cytosol] + H+ [cytosol]
   Genes: unknown gene and B464_RS03395

46. D-Alanine Transport via Proton Symport (DALAt2r)
   D-alanine [extracellular space] + H+ [extracellular space] <=> D-alanine [cytosol] + H+ [cytosol]
   Genes: (B464_RS14275 or B464_RS10035) or B464_RS07965 or (unknown gene and (B464_RS14275 or B464_RS10035))

47. deoxycytidine transport in via proton symport reversible (DCYTt2r)
   Deoxycytidine [extracellular space] + H+ [extracellular space] <=> Deoxycytidine [cytosol] + H+ [cytosol]
   Genes: B464_RS03395

48. Gemcitabine (2,2-difluorodeoxycytidine) Purine nucleoside ABC transporter (DFDCYTDabc)
   ATP [cytosol] + Gemcitabine [extracellular space] + H2O [cytosol] => ADP [cytosol] + Gemcitabine [cytosol] + H+ [cytosol] + phosphate [cytosol]

49. 2,2-Difluorodeoxyuridine export (DFDURIte)
   2,2-Difluorodeoxyuridine [cytosol] => 2,2-Difluorodeoxyuridine [extracellular space]

50. deoxyguanosine transport in via proton symport (DGSNt2)
   Deoxyguanosine [extracellular space] + H+ [extracellular space] => Deoxyguanosine [cytosol] + H+ [cytosol]
   Genes: B464_RS03395

51. deoxyinosine transport in via proton symport (DINSt2)
   Deoxyinosine [extracellular space] + H+ [extracellular space] => Deoxyinosine [cytosol] + H+ [cytosol]
   Genes: B464_RS03395

52. Deoxyribose transport via ABC system (DRIBabc)
   ATP [cytosol] + 2-deoxy-D-ribose [extracellular space] + H2O [cytosol] => ADP [cytosol] + 2-deoxy-D-ribose [cytosol] + H+ [cytosol] + phosphate [cytosol]
   Genes: unknown genes and B464_RS17100

53. d_Serine transport via proton symport (DSERt2r)
   H+ [extracellular space] + D-serine [extracellular space] <=> H+ [cytosol] + D-serine [cytosol]
   Genes: B464_RS14275 or B464_RS10035

54. deoxyuridine transport in via proton symport (DURIt2)
   Deoxyuridine [extracellular space] + H+ [extracellular space] => Deoxyuridine [cytosol] + H+ [cytosol]
   Genes: B464_RS03395

55. D-Lactate Transport via Proton Symport (D_LACt2)
   H+ [extracellular space] + D-lactate [extracellular space] <=> H+ [cytosol] + D-lactate [cytosol]

56. ethanol reversible transport via proton symport (ETOHt2r)
   Ethanol [extracellular space] + H+ [extracellular space] <=> Ethanol [cytosol] + H+ [cytosol]

57. Fucose 1-phosphate transport via phosphate antiport (F1PPt)
   L-Fucose 1-phosphate [extracellular space] + 2 phosphate [cytosol] <=> L-Fucose 1-phosphate [cytosol] + 2 phosphate [extracellular space]
   Genes: B464_RS16830

58. iron (II) transport via ABC system (FE2abc)
   ATP [cytosol] + Fe2+ [extracellular space] + H2O [cytosol] => ADP [cytosol] + Fe2+ [cytosol] + H+ [cytosol] + phosphate [cytosol]
   Genes: B464_RS15085 or B464_RS14915

59. iron (III) transport via ABC system (FE3abc), EC 3.6.3.30
   ATP [cytosol] + Fe3+ [extracellular space] + H2O [cytosol] => ADP [cytosol] + Fe3+ [cytosol] + H+ [cytosol] + phosphate [cytosol]

60. iron III transport (FE3t4)
   Fe3+ [extracellular space] => Fe3+ [cytosol]
   Genes: B464_RS17520 and B464_RS17515

61. Ferrichrome transport via ABC module (FECRMabc)
   ATP [cytosol] + Ferrichrome [extracellular space] + H2O [cytosol] => ADP [cytosol] + Ferrichrome [cytosol] + H+ [cytosol] + phosphate [cytosol]
   Genes: (B464_RS04585 and (B464_RS04575 or B464_RS04570) and B464_RS04580) or (B464_RS04115 and unknown genes or (B464_RS12840 and B464_RS12835) or (B464_RS16295 or B464_RS05830 or B464_RS12845)

62. iron (III) dicitrate transport via ABC system (FEDCabc)
   ATP [cytosol] + 2 Citrate [extracellular space] + Fe3+ [extracellular space] + H2O [cytosol] => ADP [cytosol] + 2 Citrate [cytosol] + Fe3+ [cytosol] + H+ [cytosol] + phosphate [cytosol]
   Genes: B464_RS03930

63. Folate Transport by ABCa11 (FOLABCCte)
   ATP [cytosol] + Folate [cytosol] + H2O [cytosol] => ADP [cytosol] + Folate [extracellular space] + H+ [cytosol] + phosphate [cytosol]
   Genes: 1213728.3.1793_27.peg or 1213728.3.1794_27.peg

64. formate transport in via proton symport (FORt2r)
   Formate [extracellular space] + H+ [extracellular space] <=> Formate [cytosol] + H+ [cytosol]
   Genes: B464_RS17315 or B464_RS14060

65. D-fructose transport via PEP:Pyr PTS (FRUpts)
   D-Fructose [extracellular space] + Phosphoenolpyruvate [cytosol] => D-Fructose 1-phosphate [cytosol] + Pyruvate [cytosol]
   Genes: B464_RS04380 and B464_RS06070 and B464_RS04380 and B464_RS04380 and unknown gene

66. Glucose-6-phosphate transport via phosphate antiport (G6Pt6_2)
   D-Glucose 6-phosphate [extracellular space] + 2 phosphate [cytosol] => D-Glucose 6-phosphate [cytosol] + 2 phosphate [extracellular space]
   Genes: B464_RS16830

67. Galactitol transport via PEP:Pyr PTS (GALTpts)
   galactitol [extracellular space] + Phosphoenolpyruvate [cytosol] => Galactitol 1-phosphate [cytosol] + Pyruvate [cytosol]
   Genes: B464_RS16985 and B464_RS06070 and B464_RS16980 and unknown gene and B464_RS16975

68. D-galactose transport via ABC system (GALabc), EC 3.6.3.17
   ATP [cytosol] + D-Galactose [extracellular space] + H2O [cytosol] => ADP [cytosol] + D-Galactose [cytosol] + H+ [cytosol] + phosphate [cytosol]

69. D-glucosamine transport via PEP:Pyr PTS (GAMpts)
   D-Glucosamine [extracellular space] + Phosphoenolpyruvate [cytosol] => D-Glucosamine 6-phosphate [cytosol] + Pyruvate [cytosol]
   Genes: B464_RS06070 and unknown gene

70. gbbtn[c] ABC transport (GBBTNabc)
   ATP [cytosol] + gamma-butyrobetaine [extracellular space] + H2O [cytosol] => ADP [cytosol] + gamma-butyrobetaine [cytosol] + H+ [cytosol] + phosphate [cytosol]
   Genes: B464_RS04500 and unknown genes

71. D-gluconate transport via proton symport, reversible (GLCNt2r)
   D-gluconate [extracellular space] + H+ [extracellular space] <=> D-gluconate [cytosol] + H+ [cytosol]
   Genes: B464_RS14645

72. D-glucose transport via ABC system (GLCabc), EC 3.6.3.17
   ATP [cytosol] + D-glucose [extracellular space] + H2O [cytosol] => ADP [cytosol] + D-glucose [cytosol] + H+ [cytosol] + phosphate [cytosol]
   Genes: B464_RS16790

73. D-glucose transport via PEP:Pyr PTS (GLCpts)
   D-glucose [extracellular space] + Phosphoenolpyruvate [cytosol] => D-Glucose 6-phosphate [cytosol] + Pyruvate [cytosol]
   Genes: ((B464_RS16700 or B464_RS14840) and (B464_RS08320 or B464_RS16700 or B464_RS14840) and (B464_RS14840 or B464_RS16700)) or (unknown gene and (B464_RS14840 or B464_RS16700) and B464_RS06070 and (B464_RS14840 or B464_RS16700 or B464_RS08320) and (B464_RS14840 or B464_RS16700)) or (B464_RS16955 and B464_RS16955)

74. L-glutamine transport via ABC system (GLNabc), EC 3.6.3.21
   ATP [cytosol] + L-glutamine [extracellular space] + H2O [cytosol] => ADP [cytosol] + L-glutamine [cytosol] + H+ [cytosol] + phosphate [cytosol]
   Genes: 1213728.3.1432_24.peg

75. L-glutamate transport via ABC system (GLUabc), EC 3.6.3.21
   ATP [cytosol] + L-glutamate [extracellular space] + H2O [cytosol] => ADP [cytosol] + L-glutamate [cytosol] + H+ [cytosol] + phosphate [cytosol]
   Genes: B464_RS10965

76. L-glutamate transport via proton symport, reversible (GLUt2r)
   L-glutamate [extracellular space] + H+ [extracellular space] <=> L-glutamate [cytosol] + H+ [cytosol]
   Genes: B464_RS13965

77. Glycyl-L-asparagine transport via ABC system (GLYASNabc)
   ATP [cytosol] + Glycyl-L-asparagine [extracellular space] + H2O [cytosol] => ADP [cytosol] + Glycyl-L-asparagine [cytosol] + H+ [cytosol] + phosphate [cytosol]
   Genes: (B464_RS05565 or B464_RS05585) or (B464_RS05555 or B464_RS05595) or (B464_RS05560 or B464_RS05580) or B464_RS14445 or (B464_RS16920 or B464_RS05575 or B464_RS05570)

78. Glycyl-L-aspartate transport via ABC system (GLYASPabc)
   ATP [cytosol] + Glycyl-L-aspartate [extracellular space] + H2O [cytosol] => ADP [cytosol] + Glycyl-L-aspartate [cytosol] + H+ [cytosol] + phosphate [cytosol]
   Genes: (B464_RS05585 or B464_RS05565) or (B464_RS05555 or B464_RS05595) or (B464_RS05580 or B464_RS05560) or B464_RS14445 or (B464_RS05575 or B464_RS16920 or B464_RS05570)

79. Glycine betaine transport via ABC system (GLYBabc)
   ATP [cytosol] + glycine betaine [extracellular space] + H2O [cytosol] => ADP [cytosol] + glycine betaine [cytosol] + H+ [cytosol] + phosphate [cytosol]
   Genes: (B464_RS04500 and unknown genes or B464_RS04500

80. Glycine betaine transport via proton symport, reversible (GLYBt2r)
   glycine betaine [extracellular space] + H+ [extracellular space] <=> glycine betaine [cytosol] + H+ [cytosol]
   Genes: B464_RS07920 or B464_RS12905

81. glycerol-3-phosphate transport in via proton symport irreversible (GLYC3Pti)
   Glycerol 3-phosphate [extracellular space] + H+ [extracellular space] => Glycerol 3-phosphate [cytosol] + H+ [cytosol]
   Genes: B464_RS17480

82. Gly-Cys ABC transporter (GLYCYSabc)
   ATP [cytosol] + Gly-Cys [extracellular space] + H2O [cytosol] => ADP [cytosol] + Gly-Cys [cytosol] + H+ [cytosol] + phosphate [cytosol]
   Genes: (B464_RS05585 or B464_RS05565) or (B464_RS05595 or B464_RS05555) or (B464_RS05580 or B464_RS05560) or B464_RS14445 or (B464_RS16920 or B464_RS05575 or B464_RS05570)

83. Glycerol Transport via Channel (GLYCt)
   Glycerol [cytosol] <=> Glycerol [extracellular space]
   Genes: B464_RS07515

84. Glycyl-L-glutamine transport via ABC system (GLYGLNabc)
   ATP [cytosol] + Glycyl-L-glutamine [extracellular space] + H2O [cytosol] => ADP [cytosol] + Glycyl-L-glutamine [cytosol] + H+ [cytosol] + phosphate [cytosol]
   Genes: (B464_RS05585 or B464_RS05565) or (B464_RS05555 or B464_RS05595) or (B464_RS05560 or B464_RS05580) or B464_RS14445 or (B464_RS16920 or B464_RS05575 or B464_RS05570)

85. Glycyl-L-glutamate transport via ABC system (GLYGLUabc)
   ATP [cytosol] + Glycyl-L-glutamate [extracellular space] + H2O [cytosol] => ADP [cytosol] + Glycyl-L-glutamate [cytosol] + H+ [cytosol] + phosphate [cytosol]
   Genes: (B464_RS05585 or B464_RS05565) or (B464_RS05555 or B464_RS05595) or (B464_RS05580 or B464_RS05560) or B464_RS14445 or (B464_RS05570 or B464_RS16920 or B464_RS05575)

86. Transport of Glycylleucine by the Apical Pept1 Amino Acid Transporters (GLYLEUPEPT1tc)
   Glycylleucine [extracellular space] + H+ [extracellular space] => Glycylleucine [cytosol] + H+ [cytosol]
   Genes: (B464_RS05585 or B464_RS05565) or (B464_RS05595 or B464_RS05555) or (B464_RS05580 or B464_RS05560) or B464_RS14445 or (B464_RS16920 or B464_RS05575 or B464_RS05570)

87. Glycyl-L-methionine transport via ABC system (GLYMETabc)
   ATP [cytosol] + Glycyl-L-methionine [extracellular space] + H2O [cytosol] => ADP [cytosol] + Glycyl-L-methionine [cytosol] + H+ [cytosol] + phosphate [cytosol]
   Genes: (B464_RS05585 or B464_RS05565) or (B464_RS05555 or B464_RS05595) or (B464_RS05560 or B464_RS05580) or B464_RS14445 or (B464_RS16920 or B464_RS05575 or B464_RS05570)

88. Glycyl-L-phenylalanine transport via ABC system (GLYPHEabc)
   ATP [cytosol] + Glycylphenylalanine [extracellular space] + H2O [cytosol] => ADP [cytosol] + Glycylphenylalanine [cytosol] + H+ [cytosol] + phosphate [cytosol]
   Genes: (B464_RS05565 or B464_RS05585) or (B464_RS05595 or B464_RS05555) or (B464_RS05560 or B464_RS05580) or B464_RS14445 or (B464_RS05570 or B464_RS05575 or B464_RS16920)